One subsystem of SRR9205996.asm1 (Gibbons-Lab/2021_microbiome_course_data), a genome-scale metabolic model of an organism or community that the file does not name: 64 reactions and 5 genes.
The model file names no subsystems; reactions are grouped by the subsystem or pathway that their identifiers have in BiGG, VMH, KEGG or MetaCyc, so a group may be only a fragment of its pathway.

1. N-Acetyl-D-glucosamine transport via diffusion (extracellular to periplasm)
   N-Acetyl-D-glucosamine [extracellular space] <-> N-Acetyl-D-glucosamine [periplasm]

2. AEP transport via diffusion extracellular to periplasm
   2-Aminoethylphosphonate [extracellular space] <-> 2-Aminoethylphosphonate [periplasm]

3. L-alanine transport via diffusion (extracellular to periplasm)
   L-Alanine [extracellular space] <-> L-Alanine [periplasm]

4. GlcNAc-anhMurNAc transport via diffusion (extracellular to periplasm)
   N-Acetyl-D-glucosamine(anhydrous)N-Acetylmuramic acid [extracellular space] <-> N-Acetyl-D-glucosamine(anhydrous)N-Acetylmuramic acid [periplasm]

5. L-arabinose transport via diffusion (extracellular to periplasm)
   L-Arabinose [extracellular space] <-> L-Arabinose [periplasm]

6. L-arginine transport via diffusion (extracellular to periplasm)
   L-Arginine [extracellular space] <-> L-Arginine [periplasm]

7. Cadmium (Cd+2) transport via diffusion (extracellular to periplasm)
   Cadmium [extracellular space] <-> Cadmium [periplasm]

8. Chitobiose transport via diffusion (extracellular to periplasm)
   N,N'-diacetylchitobiose [extracellular space] <-> N,N'-diacetylchitobiose [periplasm]

9. Chloride (Cl-1) transport via diffusion (extracellular to periplasm)
   Chloride [extracellular space] <-> Chloride [periplasm]

10. Chloramphenicol transport via diffusion (extracellular to periplasm)
   Chloramphenicol [extracellular space] <-> Chloramphenicol [periplasm]

11. CO2 transport via diffusion (extracellular to periplasm)
   CO2 [extracellular space] <-> CO2 [periplasm]
   Genes: none (spontaneous)

12. Cyanide transport via diffusion (extracellular to periplasm)
   Hydrogen cyanide [extracellular space] <-> Hydrogen cyanide [periplasm]

13. Doxorubicin transport via diffusion (extracellular to periplasm)
   Doxorubicin [extracellular space] <-> Doxorubicin [periplasm]

14. Deoxyribose transport via diffusion extracellular to periplasm
   Deoxyribose [extracellular space] <-> Deoxyribose [periplasm]

15. Iron (II) transport via diffusion (extracellular to periplasm)
   Fe2+ [extracellular space] <-> Fe2+ [periplasm]
   Genes: k141_14_50

16. Formamide transport via diffusion extracellular to periplasm
   Formamide [extracellular space] <-> Formamide [periplasm]

17. D-fructose transport via diffusion (extracellular to periplasm)
   D-Fructose [extracellular space] <-> D-Fructose [periplasm]

18. Fusidic acid transport via diffusion (extracellular to periplasm)
   Fusidic acid [extracellular space] <-> Fusidic acid [periplasm]

19. Glycero-3-phosphoethanolamine transport via diffusion (extracellular to periplasm)
   Sn-Glycero-3-phosphoethanolamine [extracellular space] <-> Sn-Glycero-3-phosphoethanolamine [periplasm]

20. L-glutamine transport via diffusion (extracellular to periplasm)
   L-Glutamine [extracellular space] <-> L-Glutamine [periplasm]

21. L-glutamate transport via diffusion (extracellular to periplasm)
   L-Glutamate [extracellular space] <-> L-Glutamate [periplasm]

22. Glycine betaine transport via diffusion (extracellular to periplasm)
   Glycine betaine [extracellular space] <-> Glycine betaine [periplasm]

23. Hydrogen peroxide transport via diffusion (external)
   Hydrogen peroxide [extracellular space] <-> Hydrogen peroxide [periplasm]
   Genes: none (spontaneous)

24. H2O transport via diffusion (extracellular to periplasm)
   H2O [extracellular space] <-> H2O [periplasm]
   Genes: k141_10_106 (can also be spontaneous)

25. H2s transport via diffusion (extracellular to periplasm)
   Hydrogen sulfide [extracellular space] <-> Hydrogen sulfide [periplasm]

26. Hydrogen transport via diffusion (extracellular to periplasm)
   Hydrogen [extracellular space] <-> Hydrogen [periplasm]
   Genes: k141_19_19 and k141_34_112

27. L-histidine transport via diffusion (extracellular to periplasm)
   L-Histidine [extracellular space] <-> L-Histidine [periplasm]

28. Hexanoate transport via diffusion (extracellular to periplasm)
   Hexanoate (n-C6:0) [extracellular space] <-> Hexanoate (n-C6:0) [periplasm]

29. L-isoleucine transport via diffusion (extracellular to periplasm)
   L-Isoleucine [extracellular space] <-> L-Isoleucine [periplasm]

30. Indole transport via diffusion (extracellular to periplasm)
   Indole [extracellular space] <-> Indole [periplasm]

31. Inositol transport via diffusion (extracellular to periplasm)
   Myo-Inositol [extracellular space] <-> Myo-Inositol [periplasm]

32. L-alanyl-L-glutamate transport via diffusion (extracellular to periplasm)
   L-alanine-L-glutamate [extracellular space] <-> L-alanine-L-glutamate [periplasm]

33. Lactose transport via diffusion (extracellular to periplasm)
   Lactose [extracellular space] <-> Lactose [periplasm]

34. L-lysine transport via diffusion (extracellular to periplasm)
   L-Lysine [extracellular space] <-> L-Lysine [periplasm]

35. D-mannose transport via diffusion (extracellular to periplasm)
   D-Mannose [extracellular space] <-> D-Mannose [periplasm]

36. Methanol transport via diffusion (extracellular to periplasm)
   Methanol [extracellular space] <-> Methanol [periplasm]
   Genes: none (spontaneous)

37. L-methionine transport via diffusion (extracellular to periplasm)
   L-Methionine [extracellular space] <-> L-Methionine [periplasm]

38. Magnesium (Mg+2) transport via diffusion (extracellular to periplasm)
   Magnesium [extracellular space] <-> Magnesium [periplasm]

39. Manganese (Mn+2) transport via diffusion (extracellular to periplasm)
   Manganese [extracellular space] <-> Manganese [periplasm]

40. Methanesulfonate transport via diffusion (extracellular to periplasm)
   Methanesulfonate [extracellular space] <-> Methanesulfonate [periplasm]

41. Ammonia transport via diffusion (extracellular to periplasm)
   Ammonium [extracellular space] <-> Ammonium [periplasm]
   Genes: none (spontaneous)

42. Nitrite transport via diffusion (extracellular to periplasm)
   Nitrite [extracellular space] <-> Nitrite [periplasm]

43. Nitrate transport via diffusion (extracellular to periplasm)
   Nitrate [extracellular space] <-> Nitrate [periplasm]

44. Oxygen transport via diffusion (extracellular to periplasm)
   O2 [extracellular space] <-> O2 [periplasm]
   Genes: none (spontaneous)

45. Ornithine transport via diffusion (extracellular to periplasm)
   Ornithine [extracellular space] <-> Ornithine [periplasm]

46. Phenethylacetaldehyde transport via diffusion (extracellular to periplasm)
   Phenylacetaldehyde [extracellular space] <-> Phenylacetaldehyde [periplasm]

47. Phenethylamine transport via diffusion (extracellular to periplasm)
   Phenethylamine [extracellular space] <-> Phenethylamine [periplasm]

48. Propionate transport via diffusion
   Propionate (n-C3:0) [extracellular space] <-> Propionate (n-C3:0) [periplasm]

49. L-proline transport via diffusion (extracellular to periplasm)
   L-Proline [extracellular space] <-> L-Proline [periplasm]

50. Ribose transport via diffusion (extracellular to periplasm)
   D-Ribose [extracellular space] <-> D-Ribose [periplasm]

51. Selenate transport via diffusion (extracellular to periplasm)
   Selenate [extracellular space] <-> Selenate [periplasm]

52. L-serine transport via diffusion (extracellular to periplasm)
   L-Serine [extracellular space] <-> L-Serine [periplasm]

53. Selenite transport via diffusion (extracellular to periplasm)
   Selenite [extracellular space] <-> Selenite [periplasm]

54. Sulfate transport via diffusion (extracellular to periplasm)
   Sulfate [extracellular space] <-> Sulfate [periplasm]
   Genes: k141_7_85

55. Sucrose transport transport via diffusion (extracellular to periplasm)
   Sucrose [extracellular space] <-> Sucrose [periplasm]

56. D-tartrate transport via diffusion (extracellular to periplasm)
   D-tartrate [extracellular space] <-> D-tartrate [periplasm]

57. Taurine transport via diffusion (extracellular to periplasm)
   Taurine [extracellular space] <-> Taurine [periplasm]

58. Thiocyanate transport via diffusion (extracellular to periplasm)
   Thiocyanate [extracellular space] <-> Thiocyanate [periplasm]

59. Tetrathionate transport via diffusion extracellular to periplasm
   Tetrathionate [extracellular space] <-> Tetrathionate [periplasm]

60. L-threonine transport via diffusion (extracellular to periplasm)
   L-Threonine [extracellular space] <-> L-Threonine [periplasm]

61. Trehalose transport via diffusion (extracellular to periplasm)
   Trehalose [extracellular space] <-> Trehalose [periplasm]

62. Tetracycline transport via diffusion (extracellular to periplasm)
   Tetracycline [extracellular space] <-> Tetracycline [periplasm]

63. L-valine transport via diffusion (extracellular to periplasm)
   L-Valine [extracellular space] <-> L-Valine [periplasm]

64. D-xylose transport via diffusion (extracellular to periplasm)
   D-Xylose [extracellular space] <-> D-Xylose [periplasm]

Genes: k141_14_50, k141_10_106, k141_19_19, k141_34_112, k141_7_85

Subsystem: Transport, Outer Membrane Porin